# Cardiolipin Biosynthesis CL(12:0/i-13:0/19:0/24:0) (SMP0620127)

Organism: Rattus norvegicus
Category: Metabolite Pathway / Metabolic
Propagated by homology from SMP0193254

## Summary
Cardiolipin (CL) is an important component of the inner mitochondrial membrane where it constitutes about 20% of the total lipid composition. It is essential for the optimal function of numerous enzymes that are involved in mitochondrial energy metabolism (Wikipedia). Cardiolipin biosynthesis occurs mainly in the mitochondria, but there also exists an alternative synthesis route for CDP-diacylglycerol that takes place in the endoplasmic reticulum. This second route may supplement this pathway. All membrane-localized enzymes are coloured dark green in the image. First, dihydroxyacetone phosphate (or glycerone phosphate) from glycolysis is used by the cytosolic enzyme glycerol-3-phosphate dehydrogenase [NAD(+)] to synthesize sn-glycerol 3-phosphate. Second, the mitochondrial outer membrane enzyme glycerol-3-phosphate acyltransferase esterifies an acyl-group to the sn-1 position of sn-glycerol 3-phosphate to form 1-acyl-sn-glycerol 3-phosphate (lysophosphatidic acid or LPA). Third, the enzyme 1-acyl-sn-glycerol-3-phosphate acyltransferase converts LPA into phosphatidic acid (PA or 1,2-diacyl-sn-glycerol 3-phosphate) by esterifying an acyl-group to the sn-2 position of the glycerol backbone. PA is then transferred to the inner mitochondrial membrane to continue cardiolipin synthesis. Fourth, magnesium-dependent phosphatidate cytidylyltransferase catalyzes the conversion of PA into CDP-diacylglycerol. Fifth, CDP-diacylglycerol--glycerol-3-phosphate 3-phosphatidyltransferase synthesizes phosphatidylglycerophosphate (PGP). Sixth, phosphatidylglycerophosphatase and protein-tyrosine phosphatase dephosphorylates PGP to form phosphatidylglycerol (PG). Last, cardiolipin synthase catalyzes the synthesis of cardiolipin by transferring a phosphatidyl group from a second CDP-diacylglycerol to PG. It requires a divalent metal cation cofactor.

## References
PMID 15057822, PMID 22673903, PMID 15489334, PMID 15632090